One subsystem of Path2Models BMID000000140717, a genome-scale metabolic model of Desulfotalea psychrophila (strain LSv54 / DSM 12343): 11 reactions and 16 genes.
The model assigns no subsystems; reactions are grouped by the KEGG pathway of their KEGG reaction, so a group may be only a fragment of its pathway. Arrows are two-way because the pipeline did not curate directions.

1. alpha-D-Glucose 6-phosphate ketol-isomerase, EC 5.3.1.9
   beta-D-fructofuranose 6-phosphate(2-) <=> alpha-D-glucose 6-phosphate(2-)  (intracellular)
   Genes: DP0796 or MetaCyc_GJW5_823_MONOMER
   KEGG R02740

2. ATP:alpha-D-glucose 6-phosphotransferase, EC 2.7.1.1, 2.7.1.2
   H(+) + alpha-D-glucose 6-phosphate(2-) + ADP <=> ATP + alpha-D-glucose  (intracellular)
   Genes: DP1060
   KEGG R01786

3. D-Glucoside glucohydrolase, EC 3.2.1.21
   H2O + D-glucoside <=> a primary alcohol + alpha-D-glucose  (intracellular)
   Genes: DP2448
   KEGG R03527

4. alpha-D-Glucose 6-phosphate phosphohydrolase, EC 3.1.3.9
   H2O + alpha-D-glucose 6-phosphate(2-) <=> phosphate + alpha-D-glucose  (intracellular)
   Genes: DP1060
   KEGG R01788

5. alpha-D-Glucose 1-phosphate 1,6-phosphomutase, EC 5.4.2.10, 5.4.2.2, 5.4.2.5, 5.4.2.6, 5.4.2.8
   alpha-D-glucose 6-phosphate(2-) <=> alpha-D-glucose 1-phosphate(2-)  (intracellular)
   Genes: MetaCyc_GJW5_1694_MONOMER or MetaCyc_GJW5_2297_MONOMER
   KEGG R00959

6. UTP:alpha-D-glucose-1-phosphate uridylyltransferase, EC 2.7.7.9
   H(+) + diphosphate(3-) + UDP-D-glucose(2-) <=> H(+) + UTP (3-) + alpha-D-glucose 1-phosphate(2-)  (intracellular)
   Genes: DP0022 or DPPB68 or MetaCyc_GJW5_3273_MONOMER or MetaCyc_GJW5_22_MONOMER
   KEGG R00289

7. UDP-glucose:NAD+ 6-oxidoreductase, EC 1.1.1.22
   H2O + UDP-D-glucose(2-) + 2 NAD(+) <=> 3 H(+) + 2 NADH(2-) + UDP-alpha-D-glucuronate(3-)  (intracellular)
   Genes: DP0014 or DPPB70 or MetaCyc_GJW5_3275_MONOMER or MetaCyc_GJW5_14_MONOMER
   KEGG R00286

8. UDP-glucuronate 4-epimerase, EC 5.1.3.6
   UDP-alpha-D-galacturonate <=> UDP-alpha-D-glucuronate(3-)  (intracellular)
   Genes: DP2716
   KEGG R01385

9. cellobiose glucohydrolase, EC 3.2.1.21
   H2O + cellobiose <=> 2 beta-D-glucose  (intracellular)
   Genes: DP2448
   KEGG R00026

10. 1,4-beta-D-Glucan glucohydrolase, EC 3.2.1.21
   H2O + Cellulose <=> beta-D-glucose + Cellulose  (intracellular)
   Genes: DP2448
   KEGG R02887, R06077

11. beta-D-Glucose 1-phosphate 1,6-phosphomutase, EC 5.4.2.6
   beta-D-glucose 1-phosphate(2-) <=> beta-D-glucose 6-phosphate(2-)  (intracellular)
   Genes: MetaCyc_GJW5_832_MONOMER
   KEGG R02728

Subsystem: Starch and sucrose metabolism